B_longum_NCC2705 (cumbof/muODE): melibiose degradation
Organism: an organism or community that the file does not name
31 reactions and 1 gene.

1. Galactosylglycerol galactohydrolase (rxn00819_c0), EC 3.2.1.22
   H2O + Galactosylglycerol => Glycerol + Galactose  (cytosol)
   Genes: NC_004307_2_1398

2. 3-O-alpha-D-Galactosyl-1D-myo-inositol galactohydrolase (rxn00890_c0), EC 3.2.1.22
   H2O + Galactinol => Galactose + L-Inositol  (cytosol)
   Genes: NC_004307_2_1398

3. Epimelibiose galactohydrolase (rxn00977_c0), EC 3.2.1.22
   H2O + Epimelibiose => Galactose + D-Mannose  (cytosol)
   Genes: NC_004307_2_1398

4. Melibiitol galactohydrolase (rxn02093_c0), EC 3.2.1.22
   H2O + Melibiitol => Galactose + Sorbitol  (cytosol)
   Genes: NC_004307_2_1398

5. D-Galactosyl-D-galactosyl-D-glucosyl-N-acylsphingosine (rxn02492_c0), EC 3.2.1.22
   H2O + D-Galactosyl-D-galactosyl-D-glucosyl-N-acylsphingosine => Galactose + LacCer  (cytosol)
   Genes: NC_004307_2_1398

6. a-galactosidase (stachyose) (rxn02596_c0), EC 3.2.1.22
   H2O + Stachyose => Galactose + Melitose  (cytosol)
   Genes: NC_004307_2_1398

7. Raffinose galactohydrolase (rxn00818_c0), EC 3.2.1.22
   H2O + Melitose => Sucrose + Galactose  (cytosol)
   Genes: NC_004307_2_1398

8. Raffinose galactohydrolase (rxn15140_c0), EC 3.2.1.22
   H2O + Melitose => Sucrose + beta D-Galactose  (cytosol)
   Genes: NC_004307_2_1398

9. Raffinose galactohydrolase (rxn15141_c0), EC 3.2.1.22
   H2O + Melitose => Sucrose + alpha-D-Galactose  (cytosol)
   Genes: NC_004307_2_1398

10. alpha-galactosidase, putative / melibiase, putative / alpha-D-galactoside galactohydrolase, putative (rxn02822_c0), EC 3.2.1.22
   H2O + Digalactosylceramide <=> Galactose + Cerebroside  (cytosol)
   Genes: NC_004307_2_1398

11. alpha-galactosidase, putative / melibiase, putative / alpha-D-galactoside galactohydrolase, putative (rxn06701_c0), EC 3.2.1.22
   H2O + DGDG <=> Galactose + MGDG  (cytosol)
   Genes: NC_004307_2_1398

12. rxn03838 (rxn03838_c0), EC 3.2.1.22
   H2O + Manninotriose => Galactose + Melibiose  (cytosol)
   Genes: NC_004307_2_1398

13. melibiose galactohydrolase (rxn00817_c0), EC 3.2.1.22
   H2O + Melibiose => D-Glucose + Galactose  (cytosol)
   Genes: NC_004307_2_1398

14. alpha-D-galactosidase (rxn15138_c0), EC 3.2.1.22
   H2O + Melibiose => beta-D-Glucose + alpha-D-Galactose  (cytosol)
   Genes: NC_004307_2_1398

15. melibiose galactohydrolase (rxn15139_c0), EC 3.2.1.22
   H2O + Melibiose => ALPHA-D-GLUCOSE + alpha-D-Galactose  (cytosol)
   Genes: NC_004307_2_1398

16. Digalactosylceramide galactohydrolase (rxn11587_c0), EC 3.2.1.22
   H2O + Digalactosylceramide => Galactose + Cerebroside  (cytosol)
   Genes: NC_004307_2_1398

17. Digalactosyl-diacylglycerol galactohydrolase (rxn11609_c0), EC 3.2.1.22
   H2O + DGDG => Galactose + MGDG  (cytosol)
   Genes: NC_004307_2_1398

18. Galactosylglycerol galactohydrolase (rxn15142_c0), EC 3.2.1.22
   H2O + Galactosylglycerol => Glycerol + beta D-Galactose  (cytosol)
   Genes: NC_004307_2_1398

19. Galactosylglycerol galactohydrolase (rxn15143_c0), EC 3.2.1.22
   H2O + Galactosylglycerol => Glycerol + alpha-D-Galactose  (cytosol)
   Genes: NC_004307_2_1398

20. 1-alpha-D-Galactosyl-myo-inositol galactohydrolase (rxn15152_c0), EC 3.2.1.22
   H2O + Galactinol => L-Inositol + beta D-Galactose  (cytosol)
   Genes: NC_004307_2_1398

21. 1-alpha-D-Galactosyl-myo-inositol galactohydrolase (rxn15153_c0), EC 3.2.1.22
   H2O + Galactinol => L-Inositol + alpha-D-Galactose  (cytosol)
   Genes: NC_004307_2_1398

22. Epimelibiose galactohydrolase (rxn15179_c0), EC 3.2.1.22
   H2O + Epimelibiose => alpha-D-Galactose + ALPHA-D-MANNOSE  (cytosol)
   Genes: NC_004307_2_1398

23. Melibiitol galactohydrolase (rxn15379_c0), EC 3.2.1.22
   H2O + Melibiitol => Sorbitol + beta D-Galactose  (cytosol)
   Genes: NC_004307_2_1398

24. Melibiitol galactohydrolase (rxn15380_c0), EC 3.2.1.22
   H2O + Melibiitol => Sorbitol + alpha-D-Galactose  (cytosol)
   Genes: NC_004307_2_1398

25. R03634 (rxn15417_c0), EC 3.2.1.22
   H2O + Stachyose => Melitose + beta D-Galactose  (cytosol)
   Genes: NC_004307_2_1398

26. R03634 (rxn15418_c0), EC 3.2.1.22
   H2O + Stachyose => Melitose + alpha-D-Galactose  (cytosol)
   Genes: NC_004307_2_1398

27. Digalactosylceramide galactohydrolase (rxn15444_c0), EC 3.2.1.22
   H2O + Digalactosylceramide => beta D-Galactose + Cerebroside  (cytosol)
   Genes: NC_004307_2_1398

28. Digalactosylceramide galactohydrolase (rxn15445_c0), EC 3.2.1.22
   H2O + Digalactosylceramide => Cerebroside + alpha-D-Galactose  (cytosol)
   Genes: NC_004307_2_1398

29. Digalactosyl-diacylglycerol galactohydrolase (rxn15468_c0), EC 3.2.1.22
   H2O + 2,3-Di-O-acyl-1-O-(6-O-alpha-D-galactosyl-beta-D-galactosyl)-D- glycerol => beta D-Galactose + MGDG  (cytosol)
   Genes: NC_004307_2_1398

30. Digalactosyl-diacylglycerol galactohydrolase (rxn15469_c0), EC 3.2.1.22
   H2O + 2,3-Di-O-acyl-1-O-(6-O-alpha-D-galactosyl-beta-D-galactosyl)-D- glycerol => MGDG + alpha-D-Galactose  (cytosol)
   Genes: NC_004307_2_1398

31. R05549 (rxn15541_c0), EC 3.2.1.22
   H2O + Manninotriose => Melibiose + alpha-D-Galactose  (cytosol)
   Genes: NC_004307_2_1398